Transport in Capnocytophaga sputigena
Subsystem of 1019.50 (emmamglass/PATHGENN), a genome-scale metabolic model of Capnocytophaga sputigena. It holds 42 reactions.
The model file names no subsystems; reactions are grouped by the subsystem or pathway that their identifiers have in BiGG, VMH, KEGG or MetaCyc, so a group may be only a fragment of its pathway.

1. cobalt (Co+2) transport via diffusion (extracellular to periplasm)
   Co2+ [extracellular] ⇌ Co2+ [cytosol]

2. deoxyadenosine transport via diffusion (extracellular to periplasm)
   Deoxyadenosine [extracellular] ⇌ Deoxyadenosine [cytosol]

3. Sulfite Reductase (methylmenaquinone)
   Sulfite [extracellular] + 3 methymenaquinol 7 [extracellular] ⇌ 3 methylmenaquinone 7 [cytosol] + 3 H2O [cytosol] + H2S [cytosol]

4. Tetrathionate Reductase
   Tetrathionate [extracellular] + methymenaquinol 7 [extracellular] ⇌ 2 H2S2O3 [cytosol] + methylmenaquinone 7 [cytosol]

5. Cotransport of L-phenylalanine and H+
   2 L-Phenylalanine [extracellular] + 2 H+ [extracellular] ⇌ 2 L-Phenylalanine [cytosol] + 2 H+ [cytosol]

6. Light_rxn_1
   2 NADPH [cytosol] + O2 [cytosol] + 14 H+ [cytosol] → 2 H2O [extracellular] + 2 NADP [cytosol] + 12 H+ [extracellular]

7. calcium efflux  via ABC system, EC 3.6.3.-, 3.6.3.8, 7.2.2.h
   Ca2+ [extracellular] + H2O [extracellular] + ATP [cytosol] ⇌ Ca2+ [cytosol] + ADP [cytosol] + Phosphate [cytosol] + H+ [cytosol]

8. Phosphate-Transporting Atpase, EC 3.6.3.27, 3.A.1.7.-, 7.3.2.1
   Phosphate [extracellular] + H2O [extracellular] + ATP [cytosol] → ADP [cytosol] + 2 Phosphate [cytosol] + H+ [cytosol]

9. Nonpolar-Amino-Acid-Transporting Atpase, EC 3.6.3.22
   L-Valine [extracellular] + H2O [extracellular] + ATP [cytosol] → ADP [cytosol] + Phosphate [cytosol] + H+ [cytosol] + L-Valine [cytosol]

10. TRANS-RXN-227.cm
   Citrulline [extracellular] ⇌ Citrulline [cytosol]

11. Nonpolar-Amino-Acid-Transporting Atpase, EC 3.6.3.22
   L-Proline [extracellular] + H2O [extracellular] + ATP [cytosol] → ADP [cytosol] + Phosphate [cytosol] + H+ [cytosol] + L-Proline [cytosol]

12. JM_Cre_733
   Citrate [extracellular] + Oxaloacetate [extracellular] + H+ [extracellular] ⇌ Oxaloacetate [cytosol] + H+ [cytosol] + Citrate [cytosol]

13. Thiamine Transport Via Abc System, EC 7.6.2.p
   Thiamin [extracellular] + H2O [extracellular] + ATP [cytosol] → ADP [cytosol] + Phosphate [cytosol] + H+ [cytosol] + Thiamin [cytosol]

14. Cotransport of L-leucine and H+
   2 L-Leucine [extracellular] + 2 H+ [extracellular] ⇌ 2 H+ [cytosol] + 2 L-Leucine [cytosol]

15. Abc-Type Manganese Permease Complex, EC 3.6.3.35, 3.A.1.15.-, 7.2.2.c
   Mn2+ [extracellular] + H2O [extracellular] + ATP [cytosol] ⇌ Mn2+ [cytosol] + ADP [cytosol] + Phosphate [cytosol] + H+ [cytosol]

16. Biotin ABC transporter
   BIOT [extracellular] + H2O [extracellular] + ATP [cytosol] → ADP [cytosol] + Phosphate [cytosol] + H+ [cytosol] + BIOT [cytosol]

17. Folate Transport (Plasma Membrane)
   Folate [extracellular] ⇌ Folate [cytosol]

18. sulfate transport exchange via proton symport
   H+ [extracellular] + Sulfite [extracellular] ⇌ H+ [cytosol] + Sulfite [cytosol]

19. Cotransport of L-histidine and H+
   2 H+ [extracellular] + 2 L-Histidine [extracellular] ⇌ 2 H+ [cytosol] + 2 L-Histidine [cytosol]

20. Mg2+-Importing Atpase, EC 3.6.3.2, 7.2.2.m
   Mg [extracellular] + H2O [extracellular] + ATP [cytosol] → ADP [cytosol] + Phosphate [cytosol] + H+ [cytosol] + Mg [cytosol]

21. Vitamin B6 Transport (Plasma Membrane)
   Pyridoxol [extracellular] ⇌ Pyridoxol [cytosol]

22. Light_rxn_2
   3 ADP [cytosol] + 3 Phosphate [extracellular] + 14 H+ [extracellular] ⇌ 3 H2O [cytosol] + 3 ATP [cytosol] + 11 H+ [cytosol]

23. Atp Phosphohydrolase (Polar-Amino-Acid-Importing), EC 3.6.3.21
   L-Threonine [extracellular] + H2O [extracellular] + ATP [cytosol] → ADP [cytosol] + Phosphate [cytosol] + H+ [cytosol] + L-Threonine [cytosol]

24. Cotransport of L-methionine and H+
   2 L-Methionine [extracellular] + 2 H+ [extracellular] ⇌ 2 L-Methionine [cytosol] + 2 H+ [cytosol]

25. Nonpolar-Amino-Acid-Transporting Atpase, EC 3.6.3.22
   H2O [extracellular] + ATP [cytosol] + L-Tryptophan [extracellular] → ADP [cytosol] + Phosphate [cytosol] + L-Tryptophan [cytosol] + H+ [cytosol]

26. Riboflavin permease
   Riboflavin [extracellular] ⇌ Riboflavin [cytosol]

27. deoxycytidine transport via diffusion (extracellular to periplasm)
   Deoxycytidine [extracellular] ⇌ Deoxycytidine [cytosol]

28. Nicotinamide Transport
   Nicotinamide [extracellular] ⇌ Nicotinamide [cytosol]

29. D-fructose transport via diffusion (extracellular to periplasm)
   D-Fructose [extracellular] ⇌ D-Fructose [cytosol]

30. rxn43341_c, EC 7.2.4.2
   Oxaloacetate [extracellular] + H+ [extracellular] + 2 Na+ [extracellular] ⇌ CO2 [cytosol] + Pyruvate [cytosol] + 2 Na+ [cytosol]

31. ATP phosphohydrolase (polar-amino-acid-importing), EC 3.6.3.21
   H2O [extracellular] + ATP [cytosol] + L-Tyrosine [extracellular] → ADP [cytosol] + Phosphate [cytosol] + H+ [cytosol] + L-Tyrosine [cytosol]

32. Chloride/Proton Antiport
   2 Cl- [extracellular] + H+ [extracellular] ⇌ H+ [cytosol] + 2 Cl- [cytosol]

33. Cotransport of L-glycine and H+
   2 Glycine [extracellular] + 2 H+ [extracellular] ⇌ 2 Glycine [cytosol] + 2 H+ [cytosol]

34. D-Glucose Transport Via Pep:Pyr Pts
   D-Glucose [extracellular] + Phosphoenolpyruvate [cytosol] → Pyruvate [cytosol] + D-glucose-6-phosphate [cytosol]

35. Trans-Rxnbwi-115362.Ce.Maizeexp.Asn_Asn
   L-Asparagine [extracellular] ⇌ L-Asparagine [cytosol]

36. aspartate-glutamate peroxisomal shuttle
   L-Glutamate [extracellular] + L-Aspartate [extracellular] ⇌ L-Glutamate [cytosol] + L-Aspartate [cytosol]

37. sodium independent glutamine/arginine exchange
   L-Arginine [extracellular] + L-Glutamine [extracellular] ⇌ L-Arginine [cytosol] + L-Glutamine [cytosol]

38. L-Isoleucine Transport In Via Sodium Symport
   L-Isoleucine [extracellular] + Na+ [extracellular] ⇌ L-Isoleucine [cytosol] + Na+ [cytosol]

39. Cotransport of L-alanine and H+
   2 L-Alanine [extracellular] + 2 H+ [extracellular] ⇌ 2 L-Alanine [cytosol] + 2 H+ [cytosol]

40. Cotransport of L-cysteine and H+
   2 H+ [extracellular] + 2 L-Cysteine [extracellular] ⇌ 2 H+ [cytosol] + 2 L-Cysteine [cytosol]

41. L-lysine transport via diffusion (extracellular to periplasm)
   L-Lysine [extracellular] ⇌ L-Lysine [cytosol]

42. Cotransport of L-serine and H+
   2 L-Serine [extracellular] + 2 H+ [extracellular] ⇌ 2 L-Serine [cytosol] + 2 H+ [cytosol]